# Biosynthesis of secondary metabolites - Gordonia sp. KTR9 (part 2 of 3)
KEGG pathway gor01110
Organism: Gordonia sp. KTR9 (Prokaryotes > Bacteria > Actinomycetota > Gordonia)
Projected from a reference pathway through KEGG orthologs, so not all of it need apply to this organism.

## Zeaxanthin biosynthesis, lycopene => beta-carotene => zeaxanthin (module M01045, partly present)
1. Lycopene <=> gamma-Carotene (R05341, EC 5.5.1.19). Catalysed by lycopene beta-cyclase: KTR9_2309.
2. gamma-Carotene <=> beta-Carotene (R03824, EC 5.5.1.19). Catalysed by lycopene beta-cyclase: KTR9_2309.
3. beta-Carotene <=> beta-Cryptoxanthin. Reaction R07558. No gene is listed for this step.
4. beta-Cryptoxanthin <=> Zeaxanthin. Reaction R07559. No gene is listed for this step.

## Further reactions
  Obtusifoliol <=> 4alpha-Methyl-5alpha-ergosta-8,14,24(28)-trien-3beta-ol. Obtusifoliol + 3 [Reduced NADPH---hemoprotein reductase] + 3 Oxygen <=> 4alpha-Methyl-5alpha-ergosta-8,14,24(28)-trien-3beta-ol + Formate + 3 [Oxidized NADPH---hemoprotein reductase] + 4 H2O (R05731, EC 1.14.14.154). Catalysed by sterol 14alpha-demethylase: KTR9_3783.
  Lanosterol <=> 4,4-Dimethyl-5alpha-cholesta-8,14,24-trien-3beta-ol. Lanosterol + 3 [Reduced NADPH---hemoprotein reductase] + 3 Oxygen <=> 4,4-Dimethyl-5alpha-cholesta-8,14,24-trien-3beta-ol + Formate + 3 [Oxidized NADPH---hemoprotein reductase] + 4 H2O (R05640, EC 1.14.14.154). Catalysed by sterol 14alpha-demethylase: KTR9_3783.
  OPC8-CoA <=> trans-2-Enoyl-OPC8-CoA. OPC8-CoA + FAD <=> trans-2-Enoyl-OPC8-CoA + FADH2 (R07888, EC 1.3.3.6). Catalysed by acyl-CoA oxidase: KTR9_0919.
  3-Oxo-OPC8-CoA <=> OPC6-CoA. OPC6-CoA + Acetyl-CoA <=> CoA + 3-Oxo-OPC8-CoA (R07891, EC 2.3.1.16). Catalysed by acetyl-CoA acyltransferase: fadA5 (KTR9_3903), fadA6 (KTR9_3922), KTR9_0376, KTR9_1437, KTR9_1550, KTR9_2584, KTR9_2791.
  OPC6-CoA <=> trans-2-Enoyl-OPC6-CoA. OPC6-CoA + FAD <=> trans-2-Enoyl-OPC6-CoA + FADH2 (R07892, EC 1.3.3.6). Catalysed by acyl-CoA oxidase: KTR9_0919.
  3-Oxo-OPC6-CoA <=> OPC4-CoA. OPC4-CoA + Acetyl-CoA <=> CoA + 3-Oxo-OPC6-CoA (R07895, EC 2.3.1.16). Catalysed by acetyl-CoA acyltransferase: fadA5, fadA6, KTR9_0376, KTR9_1437, KTR9_1550, KTR9_2584, KTR9_2791.
  OPC4-CoA <=> trans-2-Enoyl-OPC4-CoA. OPC4-CoA + FAD <=> trans-2-Enoyl-OPC4-CoA + FADH2 (R07896, EC 1.3.3.6). Catalysed by acyl-CoA oxidase: KTR9_0919.
  3-Oxo-OPC4-CoA <=> (+)-7-Isojasmonic acid CoA. (+)-7-Isojasmonic acid CoA + Acetyl-CoA <=> CoA + 3-Oxo-OPC4-CoA (R07899, EC 2.3.1.16). Catalysed by acetyl-CoA acyltransferase: fadA5, fadA6, KTR9_0376, KTR9_1437, KTR9_1550, KTR9_2584, KTR9_2791.
  Geranylgeranyl diphosphate <=> Prephytoene diphosphate. 2 Geranylgeranyl diphosphate <=> Diphosphate + Prephytoene diphosphate (R02065, EC 2.5.1.32). Catalysed by 15-cis-phytoene synthase: KTR9_4488.
  Prephytoene diphosphate <=> 15-cis-Phytoene. Prephytoene diphosphate <=> Diphosphate + 15-cis-Phytoene (R04218, EC 2.5.1.32). Catalysed by 15-cis-phytoene synthase: KTR9_4488.
  Acetyl-CoA <=> Acetoacetyl-CoA. 2 Acetyl-CoA <=> CoA + Acetoacetyl-CoA (R00238, EC 2.3.1.16, 2.3.1.9). Catalysed by acetyl-CoA C-acetyltransferase: KTR9_0566, KTR9_1441, KTR9_1543, KTR9_1591, KTR9_1885, KTR9_2811, KTR9_2852, KTR9_3400, ltp3 (KTR9_3898), fadA5, fadA6, KTR9_4095, KTR9_4297, KTR9_4356, KTR9_4412; acetyl-CoA acyltransferase: fadA5, fadA6, KTR9_0376, KTR9_1437, KTR9_1550, KTR9_2584, KTR9_2791.
  2-Phosphoglycolate <=> Glycolate. 2-Phosphoglycolate + H2O <=> Glycolate + Orthophosphate (R01334, EC 3.1.3.18). Catalysed by phosphoglycolate phosphatase: KTR9_3085.
  Glycolate + Oxygen <=> Glyoxylate + Hydrogen peroxide (R00475, EC 1.1.3.15). Catalysed by glycolate dehydrogenase FAD-linked subunit: KTR9_4163.
  Hydrogen peroxide <=> Oxygen. 2 Hydrogen peroxide <=> Oxygen + 2 H2O (R00009, EC 1.11.1.6). Catalysed by catalase: KTR9_4576.
  Glyoxylate + L-Glutamate <=> 2-Oxoglutarate + Glycine. Glycine + 2-Oxoglutarate <=> Glyoxylate + L-Glutamate (R00372, EC 2.6.1.-). Catalysed by 2-aminoadipate transaminase: KTR9_4009.
  Glycine <=> L-Serine. 5,10-Methylenetetrahydrofolate + Glycine + H2O <=> Tetrahydrofolate + L-Serine (R00945, EC 2.1.2.1). Catalysed by glycine hydroxymethyltransferase: KTR9_1624, KTR9_1858.
  Hydroxypyruvate <=> D-Glycerate. D-Glycerate + NAD+ <=> Hydroxypyruvate + NADH + H+ (R01388, EC 1.1.1.26). Catalysed by glyoxylate reductase: KTR9_3054.
  Glycine <=> Ammonia. Glycine + Tetrahydrofolate + NAD+ <=> 5,10-Methylenetetrahydrofolate + Ammonia + CO2 + NADH + H+ (R01221, EC 1.4.1.27). Catalysed by glycine cleavage system P protein (glycine dehydrogenase): KTR9_2645; dihydrolipoyl dehydrogenase: KTR9_0639; glycine cleavage system T protein (aminomethyltransferase): KTR9_3063; glycine cleavage system H protein: KTR9_2650.
  2-Methoxy-6-all-trans-polyprenyl-1,4-benzoquinol <=> 5-Methoxy-2-methyl-3-(all-trans-polyprenyl)benzene-1,4-diol. S-Adenosyl-L-methionine + 2-Methoxy-6-all-trans-polyprenyl-1,4-benzoquinol <=> S-Adenosyl-L-homocysteine + 5-Methoxy-2-methyl-3-(all-trans-polyprenyl)benzene-1,4-diol (R09737, EC 2.1.1.201). Catalysed by demethylmenaquinone methyltransferase / 2-methoxy-6-polyprenyl-1,4-benzoquinol methylase: KTR9_0963.
  3,4-Dihydroxy-L-phenylalanine <=> 4,5-seco-Dopa. 3,4-Dihydroxy-L-phenylalanine + Oxygen <=> 4,5-seco-Dopa (R08836, EC 1.13.11.-). Catalysed by 4,5-DOPA dioxygenase extradiol: KTR9_3459.
  D-Fructose 6-phosphate <=> D-Mannose 6-phosphate. D-Mannose 6-phosphate <=> D-Fructose 6-phosphate (R00772, EC 5.3.1.8). Catalysed by mannose-6-phosphate isomerase: KTR9_3337.
  D-Mannose 6-phosphate <=> D-Mannose 1-phosphate (R01818, EC 5.4.2.8). Catalysed by phosphomannomutase: KTR9_2405.
  D-Mannose 1-phosphate <=> GDP-mannose. GTP + D-Mannose 1-phosphate <=> Diphosphate + GDP-mannose (R00885, EC 2.7.7.13). Catalysed by mannose-1-phosphate guanylyltransferase: KTR9_1792.
  Anthraniloyl-CoA <=> 2-Methylquinolin-4-ol. Anthraniloyl-CoA + 2 Malonyl-CoA <=> 2-Methylquinolin-4-ol + 3 CO2 + 3 CoA (R12049, EC 2.3.1.-). Catalysed by acyl carrier protein: KTR9_0493, KTR9_3115.
  Indoleglycerol phosphate <=> Indole. Indoleglycerol phosphate <=> Indole + D-Glyceraldehyde 3-phosphate (R02340, EC 4.2.1.20). Catalysed by tryptophan synthase alpha chain: KTR9_2941; tryptophan synthase beta chain: KTR9_2942; tryptophan synthase beta chain: KTR9_4634.
  L-Methionine <=> S-Adenosyl-L-methionine. Orthophosphate + Diphosphate + S-Adenosyl-L-methionine <=> ATP + L-Methionine + H2O (R00177, EC 2.5.1.6). Catalysed by S-adenosylmethionine synthetase: KTR9_2263.
  L-4-Hydroxyphenylglycine + L-Arginine + L-Serine <=> Nocardicin G. 5 ATP + 3 L-4-Hydroxyphenylglycine + L-Arginine + L-Serine + H2O <=> 5 AMP + 5 Diphosphate + Nocardicin G + L-4-Hydroxyphenylglycyl-L-arginine (R10880). Catalysed by MbtH protein: KTR9_3681, KTR9_3697.
  delta-Carotene <=> alpha-Carotene (R06962, EC 5.5.1.19). Catalysed by lycopene beta-cyclase: KTR9_2309.
  Fe-coproporphyrin III <=> Heme. Fe-coproporphyrin III + 2 Hydrogen peroxide <=> Heme + 2 CO2 + 4 H2O (R11522, EC 1.3.98.5). Catalysed by hydrogen peroxide-dependent heme synthase: KTR9_2182.
  L-Arogenate <=> L-Phenylalanine. L-Arogenate <=> L-Phenylalanine + H2O + CO2 (R00691, EC 4.2.1.51). Catalysed by prephenate dehydratase: KTR9_0158.
  O-Acetyl-L-serine + Hydrogen sulfide <=> L-Cysteine. O-Acetyl-L-serine + Hydrogen sulfide <=> L-Cysteine + Acetate (R00897, EC 2.5.1.47). Catalysed by cysteine synthase: KTR9_0934.
  3-Dehydroshikimate <=> 3,4-Dihydroxybenzoate. 3-Dehydroshikimate <=> 3,4-Dihydroxybenzoate + H2O (R01627, EC 4.2.1.118). Catalysed by 3-dehydroshikimate dehydratase: KTR9_3200.
  Cadaverine => N-Hydroxycadaverine. Cadaverine + FADH2 + Oxygen <=> N-Hydroxycadaverine + FAD + H2O (R13598, EC 1.14.13.-). Catalysed by putrescine/cadaverine/1,3-diaminopropane N-hydroxylase: KTR9_0498.
  L-Histidine => Hercynine. L-Histidine + 3 S-Adenosyl-L-methionine + H+ <=> Hercynine + 3 S-Adenosyl-L-homocysteine (R01169, EC 2.1.1.44). Catalysed by L-histidine Nalpha-methyltransferase: KTR9_0485.
  trans,trans-Farnesyl diphosphate <=> di-trans,poly-cis-Undecaprenyl diphosphate. trans,trans-Farnesyl diphosphate + 8 Isopentenyl diphosphate <=> di-trans,poly-cis-Undecaprenyl diphosphate + 8 Diphosphate (R06447, EC 2.5.1.31). Catalysed by undecaprenyl diphosphate synthase: KTR9_3148.
  Lanosterol <=> 4,4-Dimethyl-5alpha-cholesta-8,14,24-trien-3beta-ol. Lanosterol + 6 Reduced ferredoxin + 6 H+ + 3 Oxygen <=> 4,4-Dimethyl-5alpha-cholesta-8,14,24-trien-3beta-ol + Formate + 6 Oxidized ferredoxin + 4 H2O (R12323, EC 1.14.15.36). Catalysed by sterol 14alpha-demethylase: KTR9_3783.
  Acyl-carrier protein + Malonyl-CoA <=> Malonyl-[acyl-carrier protein]. Malonyl-CoA + Acyl-carrier protein <=> CoA + Malonyl-[acyl-carrier protein] (R01626, EC 2.3.1.39). Catalysed by [acyl-carrier-protein] S-malonyltransferase: KTR9_3114.
  Links Long-chain acyl-[acyl-carrier protein] + Malonyl-[acyl-carrier protein] and Acyl-carrier protein + Long-chain 3-oxoacyl-[acyl-carrier protein]. Long-chain acyl-[acyl-carrier protein] + Malonyl-[acyl-carrier protein] <=> Long-chain 3-oxoacyl-[acyl-carrier protein] + CO2 + Acyl-carrier protein (R13258, EC 2.3.1.293). Catalysed by meromycolic acid 3-oxoacyl-[acyl-carrier protein] synthase I: KTR9_3116.
  Links Very-long-chain acyl-[acyl-carrier protein] + Malonyl-[acyl-carrier protein] and Acyl-carrier protein + Very-long-chain 3-oxoacyl-[acyl-carrier protein]. Very-long-chain acyl-[acyl-carrier protein] + Malonyl-[acyl-carrier protein] <=> Very-long-chain 3-oxoacyl-[acyl-carrier protein] + CO2 + Acyl-carrier protein (R13262, EC 2.3.1.293). Catalysed by meromycolic acid 3-oxoacyl-[acyl-carrier protein] synthase I: KTR9_3116.
  Ultra-long-chain mono-unsaturated acyl-[acyl-carrier protein] + Malonyl-[acyl-carrier protein] <=> Ultra-long-chain mono-unsaturated 3-oxo-fatty acyl-[acyl-carrier protein]. Ultra-long-chain mono-unsaturated acyl-[acyl-carrier protein] + Malonyl-[acyl-carrier protein] <=> Ultra-long-chain mono-unsaturated 3-oxo-fatty acyl-[acyl-carrier protein] + CO2 + Acyl-carrier protein (R13266, EC 2.3.1.293). Catalysed by meromycolic acid 3-oxoacyl-[acyl-carrier protein] synthase I: KTR9_3116.
  Ultra-long-chain mono-unsaturated 3-oxo-fatty acyl-[acyl-carrier protein] <=> Ultra-long-chain mono-unsaturated (3R)-3-hydroxyacyl-[acyl-carrier protein]. Ultra-long-chain mono-unsaturated (3R)-3-hydroxyacyl-[acyl-carrier protein] + NADP+ <=> Ultra-long-chain mono-unsaturated 3-oxo-fatty acyl-[acyl-carrier protein] + NADPH + H+ (R13267, EC 1.1.1.-). Catalysed by meromycolic acid 3-oxoacyl-[acyl-carrier protein] reductase: KTR9_2325.
  Ultra-long-chain mono-unsaturated (3R)-3-hydroxyacyl-[acyl-carrier protein] <=> Ultra-long-chain mono-unsaturated trans-2-enoyl-[acyl-carrier protein]. Ultra-long-chain mono-unsaturated (3R)-3-hydroxyacyl-[acyl-carrier protein] <=> Ultra-long-chain mono-unsaturated trans-2-enoyl-[acyl-carrier protein] + H2O (R13268, EC 4.2.1.-). Catalysed by meromycolic acid (3R)-3-hydroxyacyl-[acyl-carrier protein] dehydratase HadAB: KTR9_0970, KTR9_2676.
  Ultra-long-chain mono-unsaturated trans-2-enoyl-[acyl-carrier protein] <=> Ultra-long-chain mono-unsaturated acyl-[acyl-carrier protein]. Ultra-long-chain mono-unsaturated acyl-[acyl-carrier protein] + NAD+ <=> Ultra-long-chain mono-unsaturated trans-2-enoyl-[acyl-carrier protein] + NADH + H+ (R13269, EC 1.3.1.118). Catalysed by meromycolic acid enoyl-[acyl-carrier protein] reductase: KTR9_2326.
  Ultra-long-chain di-unsaturated 3-oxo-fatty acyl-[acyl-carrier protein] <=> Ultra-long-chain di-unsaturated (3R)-3-hydroxyacyl-[acyl-carrier protein]. Ultra-long-chain di-unsaturated (3R)-3-hydroxyacyl-[acyl-carrier protein] + NADP+ <=> Ultra-long-chain di-unsaturated 3-oxo-fatty acyl-[acyl-carrier protein] + NADPH + H+ (R13271, EC 1.1.1.-). Catalysed by meromycolic acid 3-oxoacyl-[acyl-carrier protein] reductase: KTR9_2325.
  Ultra-long-chain di-unsaturated trans-2-enoyl-[acyl-carrier protein] <=> Ultra-long-chain di-unsaturated acyl-[acyl-carrier protein]. Ultra-long-chain di-unsaturated acyl-[acyl-carrier protein] + NAD+ <=> Ultra-long-chain di-unsaturated trans-2-enoyl-[acyl-carrier protein] + NADH + H+ (R13273, EC 1.3.1.118). Catalysed by meromycolic acid enoyl-[acyl-carrier protein] reductase: KTR9_2326.
  Acetyl-CoA <=> Malonyl-CoA. ATP + Acetyl-CoA + HCO3- <=> ADP + Orthophosphate + Malonyl-CoA (R00742, EC 6.4.1.2). Catalysed by acetyl-CoA carboxylase biotin carboxyl carrier protein: KTR9_3552; acetyl-CoA/propionyl-CoA/long-chain acyl-CoA carboxylase, biotin carboxylase, biotin carboxyl carrier protein: KTR9_1770; acetyl-CoA/propionyl-CoA carboxylase carboxyl transferase subunit: KTR9_3117.
  Acetaldehyde <=> Acetate. Acetaldehyde + NAD+ + H2O <=> Acetate + NADH + H+ (R00710, EC 1.2.1.3). Catalysed by aldehyde dehydrogenase (NAD+): KTR9_0526, KTR9_0555, KTR9_0570, KTR9_0856, KTR9_1017, KTR9_1518, KTR9_2818, KTR9_2839, KTR9_2849, KTR9_3787, KTR9_4345.
  Acetate <=> Acetyl-CoA. ATP + Acetate + CoA <=> AMP + Diphosphate + Acetyl-CoA (R00235, EC 6.2.1.1). Catalysed by acetyl-CoA synthetase: KTR9_0072, KTR9_0423, KTR9_3996.
  Propanoyl-CoA + Acetyl-CoA <=> 2-Methylacetoacetyl-CoA. Propanoyl-CoA + Acetyl-CoA <=> CoA + 2-Methylacetoacetyl-CoA (R00927, EC 2.3.1.16). Catalysed by acetyl-CoA acyltransferase: fadA5, fadA6, KTR9_0376, KTR9_1437, KTR9_1550, KTR9_2584, KTR9_2791.
  cis-beta-D-Glucosyl-2-hydroxycinnamate <=> cis-2-Hydroxycinnamate. cis-beta-D-Glucosyl-2-hydroxycinnamate + H2O <=> cis-2-Hydroxycinnamate + D-Glucose (R04998, EC 3.2.1.21). Catalysed by beta-glucosidase: KTR9_0622; beta-glucosidase: KTR9_1389.
  Malonyl-CoA <=> Dodecanoyl-[acyl-carrier protein]. Malonyl-CoA + Acetyl-CoA <=> Dodecanoyl-[acyl-carrier protein] (R11671). Catalysed by 3-oxoacyl-[acyl-carrier protein] reductase: KTR9_0224, KTR9_1440, KTR9_1461, KTR9_1548, KTR9_1551, KTR9_1760, KTR9_3194, KTR9_3199, KTR9_3779, KTR9_4298, KTR9_4357, KTR9_4453; [acyl-carrier-protein] S-malonyltransferase: KTR9_3114.
  Pyruvate <=> Phosphoenolpyruvate. ATP + Pyruvate <=> ADP + Phosphoenolpyruvate (R00200, EC 2.7.1.40). Catalysed by pyruvate kinase: KTR9_2558, KTR9_2937, KTR9_3150.
  Pyruvate <=> Acetyl-CoA. Pyruvate + CoA + NAD+ <=> Acetyl-CoA + CO2 + NADH + H+ (R00209, EC 1.2.1.104). Catalysed by pyruvate dehydrogenase E1 component: KTR9_3112; dihydrolipoyl dehydrogenase: KTR9_0639; pyruvate dehydrogenase E2 component (dihydrolipoyllysine-residue acetyltransferase): KTR9_3065.
  Oxaloacetate <=> Phosphoenolpyruvate. GTP + Oxaloacetate <=> GDP + Phosphoenolpyruvate + CO2 (R00431, EC 4.1.1.32). Catalysed by phosphoenolpyruvate carboxykinase (GTP): KTR9_4320.
  Oxaloacetate <=> Phosphoenolpyruvate. ITP + Oxaloacetate <=> IDP + Phosphoenolpyruvate + CO2 (R00726, EC 4.1.1.32). Catalysed by phosphoenolpyruvate carboxykinase (GTP): KTR9_4320.
  Sinapyl alcohol <=> Syringyl lignin (R03919, EC 1.11.1.21). Catalysed by catalase-peroxidase: KTR9_2601, KTR9_4051.
  L-Tyrosine <=> 3-(4-Hydroxyphenyl)pyruvate. L-Tyrosine + 2-Oxoglutarate <=> 3-(4-Hydroxyphenyl)pyruvate + L-Glutamate (R00734, EC 2.6.1.9). Catalysed by histidinol-phosphate aminotransferase: KTR9_0291, KTR9_2312, KTR9_2954, KTR9_3084.
  Coniferyl alcohol <=> Guaiacyl lignin (R02596, EC 1.11.1.21). Catalysed by catalase-peroxidase: KTR9_2601, KTR9_4051.
  4-Coumaryl alcohol <=> p-Hydroxyphenyl lignin (R04007, EC 1.11.1.21). Catalysed by catalase-peroxidase: KTR9_2601, KTR9_4051.
  all-trans-Neurosporene <=> beta-Zeacarotene (R04801, EC 5.5.1.19). Catalysed by lycopene beta-cyclase: KTR9_2309.
  Isopentenyl diphosphate + Geranyl diphosphate <=> 2-cis,6-trans-Farnesyl diphosphate. Geranyl diphosphate + Isopentenyl diphosphate <=> 2-cis,6-trans-Farnesyl diphosphate + Diphosphate (R08528, EC 2.5.1.68). Catalysed by short-chain Z-isoprenyl diphosphate synthase: KTR9_1618.
  Dimethylallyl diphosphate <=> tRNA containing 6-isopentenyladenosine. Dimethylallyl diphosphate + tRNA adenine <=> Diphosphate + tRNA containing 6-isopentenyladenosine (R01122, EC 2.5.1.75). Catalysed by tRNA dimethylallyltransferase: KTR9_2129.
  Dimethylallyl diphosphate <=> 1-Hydroxy-2-methyl-2-butenyl 4-diphosphate. Dimethylallyl diphosphate + 2 Oxidized ferredoxin + H2O <=> 1-Hydroxy-2-methyl-2-butenyl 4-diphosphate + 2 Reduced ferredoxin + 2 H+ (R08210, EC 1.17.7.4). Catalysed by 4-hydroxy-3-methylbut-2-en-1-yl diphosphate reductase: KTR9_1639.
  Menaquinone <=> Menaquinol. Menaquinone + H+ + NADH <=> Menaquinol + NAD+ (R02964, EC 1.6.5.2). Catalysed by NAD(P)H dehydrogenase (quinone): KTR9_0042; NAD(P)H dehydrogenase (quinone): KTR9_3131.
  2,3-Dihydroxybenzoate <=> Enterochelin. 6 ATP + 3 2,3-Dihydroxybenzoate + 3 L-Serine <=> Enterochelin + 6 AMP + 6 Diphosphate (R07644, EC 6.3.2.14). Catalysed by enterobactin synthetase component D / holo-[acyl-carrier protein] synthase: KTR9_2082.
  Isochorismate <=> Salicylate. Isochorismate <=> Salicylate + Pyruvate (R06602, EC 4.2.99.21). Catalysed by salicylate synthetase: KTR9_0492.
  Phylloquinol <=> Phylloquinone. Phylloquinone + NADH + H+ <=> Phylloquinol + NAD+ (R03816, EC 1.6.5.2). Catalysed by NAD(P)H dehydrogenase (quinone): KTR9_0042; NAD(P)H dehydrogenase (quinone): KTR9_3131.
  L-Valine <=> 3-Methyl-2-oxobutanoic acid. L-Valine + Pyruvate <=> 3-Methyl-2-oxobutanoic acid + L-Alanine (R01215, EC 2.6.1.66). Catalysed by alanine-synthesizing transaminase: KTR9_4205.
  2-Oxoglutarate <=> Succinyl-CoA. 2-Oxoglutarate + CoA + NAD+ <=> Succinyl-CoA + CO2 + NADH + H+ (R08549, EC 1.2.1.105). Catalysed by dihydrolipoyl dehydrogenase: KTR9_0639; multifunctional 2-oxoglutarate metabolism enzyme: KTR9_1831.
  L-Glutamate <=> 2-Oxoglutarate. 2 L-Glutamate + NADP+ <=> L-Glutamine + 2-Oxoglutarate + NADPH + H+ (R00114, EC 1.4.1.13). Catalysed by glutamate synthase (NADPH) large chain: KTR9_0114, KTR9_2939; glutamate synthase (NADPH) small chain: KTR9_0115, KTR9_2938.
  L-Glutamate <=> L-Glutamyl 5-phosphate. ATP + L-Glutamate <=> ADP + L-Glutamyl 5-phosphate (R00239, EC 2.7.2.11). Catalysed by glutamate 5-kinase: KTR9_1990.
  L-Glutamate <=> N-Acetyl-L-glutamate. Acetyl-CoA + L-Glutamate <=> CoA + N-Acetyl-L-glutamate (R00259, EC 2.3.1.1). Catalysed by amino-acid N-acetyltransferase: KTR9_2113; glutamate N-acetyltransferase / amino-acid N-acetyltransferase: KTR9_2716; N-acetylglutamate synthase: KTR9_0510.
  N-Acetyl-L-glutamate <=> N-Acetyl-L-glutamate 5-phosphate. ATP + N-Acetyl-L-glutamate <=> ADP + N-Acetyl-L-glutamate 5-phosphate (R02649, EC 2.7.2.8). Catalysed by acetylglutamate kinase: KTR9_2715.
  L-Glutamate + L-Aspartate 4-semialdehyde <=> 2-Oxoglutarate + L-2,4-Diaminobutanoate (R06977, EC 2.6.1.76). Catalysed by diaminobutyrate-2-oxoglutarate transaminase: KTR9_1995.
  Links L-2,4-Diaminobutanoate and 1,3-Diaminopropane. L-2,4-Diaminobutanoate <=> 1,3-Diaminopropane + CO2 (R07650, EC 4.1.1.86). Catalysed by L-2,4-diaminobutyrate decarboxylase: KTR9_0499.
  Uroporphyrinogen I <=> Coproporphyrinogen I. Uroporphyrinogen I <=> Coproporphyrinogen I + 4 CO2 (R04972, EC 4.1.1.37). Catalysed by uroporphyrinogen decarboxylase: KTR9_2180.
  Coproporphyrinogen III <=> Coproporphyrin III. Coproporphyrinogen III + 3 Oxygen <=> Coproporphyrin III + 3 Hydrogen peroxide (R04178, EC 1.3.3.15). Catalysed by protoporphyrinogen/coproporphyrinogen III oxidase: KTR9_2181.
  Protoporphyrin <=> Magnesium protoporphyrin. ATP + Protoporphyrin + Magnesium cation + H2O <=> ADP + Orthophosphate + Magnesium protoporphyrin + 2 H+ (R03877, EC 6.6.1.1). Catalysed by magnesium chelatase subunit D: KTR9_2061; magnesium chelatase subunit I: KTR9_1293.
  Heme <=> Heme O. Heme + H2O + trans,trans-Farnesyl diphosphate <=> Heme O + Diphosphate (R07411, EC 2.5.1.141). Catalysed by heme o synthase: KTR9_2292.
  Heme O <=> Heme A. Heme O + H2O + 2 Acceptor <=> Heme A + 2 Reduced acceptor (R07412, EC 1.17.99.9). Catalysed by heme a synthase: KTR9_2295.
  Heme <=> Biliverdin. Heme + 6 Reduced ferredoxin + 3 Oxygen + 6 H+ <=> Biliverdin + Fe2+ + CO + 6 Oxidized ferredoxin + 3 H2O (R11579, EC 1.14.15.20). Catalysed by heme oxygenase (biliverdin-producing, ferredoxin): KTR9_3073.
  3-Phospho-D-glycerate <=> 3-Phospho-D-glyceroyl phosphate. ATP + 3-Phospho-D-glycerate <=> ADP + 3-Phospho-D-glyceroyl phosphate (R01512, EC 2.7.2.3). Catalysed by phosphoglycerate kinase: KTR9_2283.
  3-Phospho-D-glycerate <=> 3-Phosphonooxypyruvate. 3-Phospho-D-glycerate + NAD+ <=> 3-Phosphonooxypyruvate + NADH + H+ (R01513, EC 1.1.1.95). Catalysed by D-3-phosphoglycerate dehydrogenase / 2-oxoglutarate reductase: KTR9_3262.
  L-Serine <=> Pyruvate. L-Serine <=> Pyruvate + Ammonia (R00220, EC 4.3.1.17, 4.3.1.19). Catalysed by L-serine dehydratase: KTR9_1198; threonine dehydratase: KTR9_1598, KTR9_1688, KTR9_2985.
  L-Serine <=> O-Phospho-L-serine. O-Phospho-L-serine + H2O <=> L-Serine + Orthophosphate (R00582, EC 3.1.3.3). Catalysed by phosphoserine phosphatase: KTR9_3321.
  O-Phospho-L-serine <=> 3-Phosphonooxypyruvate. O-Phospho-L-serine + 2-Oxoglutarate <=> 3-Phosphonooxypyruvate + L-Glutamate (R04173, EC 2.6.1.52). Catalysed by phosphoserine aminotransferase: KTR9_1162.
  L-Serine <=> L-Cysteine. L-Serine + Hydrogen sulfide <=> L-Cysteine + H2O (R00891, EC 4.2.1.22). Catalysed by cystathionine beta-synthase: KTR9_1593.
  L-Serine <=> L-Cystathionine. L-Serine + L-Homocysteine <=> L-Cystathionine + H2O (R01290, EC 4.2.1.22). Catalysed by cystathionine beta-synthase: KTR9_1593.
  L-Homocysteine <=> L-Methionine. 5-Methyltetrahydrofolate + L-Homocysteine <=> Tetrahydrofolate + L-Methionine (R00946, EC 2.1.1.13). Catalysed by 5-methyltetrahydrofolate--homocysteine methyltransferase: KTR9_2354.
  2-(2'-Methylthio)ethylmalic acid <=> 3-(2'-Methylthio)ethylmalic acid (R08620, EC 4.2.1.170). Catalysed by 3-isopropylmalate/(R)-2-methylmalate dehydratase large subunit: KTR9_3171, KTR9_3254.
  2-Oxo-5-methylthiopentanoic acid <=> Homomethionine. 2-Oxo-5-methylthiopentanoic acid + L-Amino acid <=> Homomethionine + 2-Oxo acid (R08622, EC 2.6.1.-). Catalysed by branched-chain amino acid aminotransferase: KTR9_3062.
  L-Homocysteine <=> L-Methionine. 5-Methyltetrahydropteroyltri-L-glutamate + L-Homocysteine <=> Tetrahydropteroyltri-L-glutamate + L-Methionine (R04405, EC 2.1.1.14). Catalysed by 5-methyltetrahydropteroyltriglutamate--homocysteine methyltransferase: KTR9_0162.
  D-Glycerate <=> 2-Phospho-D-glycerate. D-Glycerate + ATP <=> 2-Phospho-D-glycerate + ADP (R08572, EC 2.7.1.165). Catalysed by glycerate 2-kinase: KTR9_3058, KTR9_4292.
  2-Phospho-D-glycerate <=> Phosphoenolpyruvate. 2-Phospho-D-glycerate <=> Phosphoenolpyruvate + H2O (R00658, EC 4.2.1.11). Catalysed by enolase 1/2/3: KTR9_1489.
  2-Phospho-D-glycerate <=> 3-Phospho-D-glycerate (R01518, EC 5.4.2.11). Catalysed by 2,3-bisphosphoglycerate-dependent phosphoglycerate mutase: KTR9_0895.
  Ammonia <=> L-Glutamine. L-Glutamine + H2O <=> L-Glutamate + Ammonia (R00256, EC 3.5.1.2, 6.3.5.5). Catalysed by glutaminase: KTR9_1019, KTR9_1881; carbamoyl-phosphate synthase large subunit: KTR9_2257; carbamoyl-phosphate synthase small subunit: KTR9_2256; phosphoribosylformylglycinamidine synthase subunit PurQ / glutaminase: KTR9_0761.
  L-Proline <=> (S)-1-Pyrroline-5-carboxylate. L-Proline + NAD+ <=> (S)-1-Pyrroline-5-carboxylate + NADH + H+ (R01248, EC 1.5.1.2). Catalysed by pyrroline-5-carboxylate reductase: KTR9_0904.
  L-Proline <=> (S)-1-Pyrroline-5-carboxylate. L-Proline + NADP+ <=> (S)-1-Pyrroline-5-carboxylate + NADPH + H+ (R01251, EC 1.5.1.2). Catalysed by pyrroline-5-carboxylate reductase: KTR9_0904.
  L-Proline <=> (S)-1-Pyrroline-5-carboxylate. L-Proline + Quinone <=> (S)-1-Pyrroline-5-carboxylate + Hydroquinone (R01253, EC 1.5.5.2). Catalysed by proline dehydrogenase: KTR9_1218, KTR9_4157.
  ATP + Glycerol <=> ADP + sn-Glycerol 3-phosphate (R00847, EC 2.7.1.30). Catalysed by glycerol kinase: KTR9_1727.
  Links sn-Glycerol 3-phosphate and Glycerol. sn-Glycerol 3-phosphate + H2O <=> Glycerol + Orthophosphate (R00841, EC 3.1.3.21). Catalysed by glycerol-1-phosphatase: KTR9_2706.
  Links 1-Acylglycerol and Glycerol. 1-Acylglycerol + H2O <=> Glycerol + Fatty acid (R01351, EC 3.1.1.23). Catalysed by acylglycerol lipase: KTR9_1513.
  Links D-Glyceraldehyde and D-Glycerate. D-Glyceraldehyde + NAD+ + H2O <=> D-Glycerate + NADH + H+ (R01752, EC 1.2.1.3). Catalysed by aldehyde dehydrogenase (NAD+): KTR9_0526, KTR9_0555, KTR9_0570, KTR9_0856, KTR9_1017, KTR9_1518, KTR9_2818, KTR9_2839, KTR9_2849, KTR9_3787, KTR9_4345.
  CDP-diacylglycerol <=> Phosphatidylserine. CDP-diacylglycerol + L-Serine <=> CMP + Phosphatidylserine (R01800, EC 2.7.8.8). Catalysed by CDP-diacylglycerol---serine O-phosphatidyltransferase: KTR9_0578.
  Phosphatidylserine <=> Phosphatidylethanolamine. Phosphatidylserine <=> Phosphatidylethanolamine + CO2 (R02055, EC 4.1.1.65). Catalysed by phosphatidylserine decarboxylase: KTR9_0579.
  Phosphatidate <=> CDP-diacylglycerol. CTP + Phosphatidate <=> Diphosphate + CDP-diacylglycerol (R01799, EC 2.7.7.41). Catalysed by phosphatidate cytidylyltransferase: KTR9_2041.
  Phosphatidate <=> 1-Acyl-sn-glycerol 3-phosphate. Phosphatidate + CoA <=> 1-Acyl-sn-glycerol 3-phosphate + Acyl-CoA (R02241, EC 2.3.1.51). Catalysed by 1-acyl-sn-glycerol-3-phosphate acyltransferase: KTR9_3031.
  1,2-Diacyl-sn-glycerol <=> Phosphatidate. ATP + 1,2-Diacyl-sn-glycerol <=> ADP + Phosphatidate (R02240, EC 2.7.1.107). Catalysed by diacylglycerol kinase (ATP): KTR9_4737.
  Links Triacylglycerol and 1,2-Diacyl-sn-glycerol. Triacylglycerol + CoA <=> 1,2-Diacyl-sn-glycerol + Acyl-CoA (R02251, EC 2.3.1.20). Catalysed by wax synthase / diacylglycerol O-acyltransferase: KTR9_0495, KTR9_3605, KTR9_3793, KTR9_3844, KTR9_4203, KTR9_4590; diacylglycerol O-acyltransferase / trehalose O-mycolyltransferase / mycolyltransferase Ag85: KTR9_0206, KTR9_3753.
  ADP <=> ATP. ATP + NDP <=> ADP + Nucleoside triphosphate (R00331, EC 2.7.4.6). Catalysed by nucleoside-diphosphate kinase: KTR9_1985.
  L-Ornithine <=> L-Glutamate 5-semialdehyde. L-Ornithine + 2-Oxoglutarate <=> L-Glutamate 5-semialdehyde + L-Glutamate (R00667, EC 2.6.1.13). Catalysed by ornithine--oxo-acid transaminase: KTR9_1611.
  L-Glutamate 5-semialdehyde <=> L-Glutamyl 5-phosphate. L-Glutamate 5-semialdehyde + Orthophosphate + NADP+ <=> L-Glutamyl 5-phosphate + NADPH + H+ (R03313, EC 1.2.1.41). Catalysed by glutamate-5-semialdehyde dehydrogenase: KTR9_3231.
  N-Acetyl-L-glutamate 5-semialdehyde <=> N-Acetyl-L-glutamate 5-phosphate. N-Acetyl-L-glutamate 5-semialdehyde + Orthophosphate + NADP+ <=> N-Acetyl-L-glutamate 5-phosphate + NADPH + H+ (R03443, EC 1.2.1.38). Catalysed by N-acetyl-gamma-glutamyl-phosphate reductase: KTR9_2717.
  S-Adenosylmethioninamine + Putrescine <=> Spermidine. S-Adenosylmethioninamine + Putrescine <=> 5'-Methylthioadenosine + Spermidine (R01920, EC 2.5.1.16). Catalysed by spermidine synthase: KTR9_0598.
  sn-Glycerol 3-phosphate <=> Glycerone phosphate. sn-Glycerol 3-phosphate + NAD+ <=> Glycerone phosphate + NADH + H+ (R00842, EC 1.1.1.94). Catalysed by glycerol-3-phosphate dehydrogenase (NAD(P)+): KTR9_3248.
  sn-Glycerol 3-phosphate <=> Glycerone phosphate. sn-Glycerol 3-phosphate + NADP+ <=> Glycerone phosphate + NADPH + H+ (R00844, EC 1.1.1.94). Catalysed by glycerol-3-phosphate dehydrogenase (NAD(P)+): KTR9_3248.
  sn-Glycerol 3-phosphate <=> Glycerone phosphate. sn-Glycerol 3-phosphate + FAD <=> Glycerone phosphate + FADH2 (R00848, EC 1.1.5.3). Catalysed by glycerol-3-phosphate dehydrogenase: KTR9_1728, KTR9_4735.
  sn-Glycerol 3-phosphate <=> 1-Acyl-sn-glycerol 3-phosphate. sn-Glycerol 3-phosphate + Acyl-CoA <=> 1-Acyl-sn-glycerol 3-phosphate + CoA (R00851, EC 2.3.1.15). Catalysed by glycerol-3-phosphate O-acyltransferase: KTR9_4588.
  D-Ribulose 5-phosphate <=> D-Xylulose 5-phosphate (R01529, EC 5.1.3.1). Catalysed by ribulose-phosphate 3-epimerase: KTR9_2272.
